Nicotinate and nicotinamide metabolism - Melissococcus plutonius DAT561
KEGG pathway mpx00760
Organism: Melissococcus plutonius DAT561 (Prokaryotes > Bacteria > Bacilli > Melissococcus)
Projected from a reference pathway through KEGG orthologs, so not all of it need apply to this organism.
Class: Metabolism > Metabolism of cofactors and vitamins

## NAD biosynthesis, aspartate => quinolinate => NAD (module M00115, complete in this genome)
(1) L-Aspartate => Iminoaspartate. L-Aspartate + Oxygen <=> Iminoaspartate + Hydrogen peroxide (R00481, EC 1.4.3.16). Catalysed by L-aspartate oxidase: MPD5_1041.
(2) Iminoaspartate => Quinolinate. Quinolinate + 2 H2O + Orthophosphate <=> Iminoaspartate + Glycerone phosphate (R04292, EC 2.5.1.72). Catalysed by quinolinate synthase: MPD5_1039.
(3) Quinolinate => Nicotinate D-ribonucleotide. Nicotinate D-ribonucleotide + Diphosphate + CO2 <=> Quinolinate + 5-Phospho-alpha-D-ribose 1-diphosphate (R03348, EC 2.4.2.19). Catalysed by nicotinate-nucleotide pyrophosphorylase (carboxylating): MPD5_1040.
(4) Nicotinate D-ribonucleotide <=> Deamino-NAD+. ATP + Nicotinate D-ribonucleotide <=> Diphosphate + Deamino-NAD+ (R03005, EC 2.7.7.18). Catalysed by nicotinate-nucleotide adenylyltransferase: MPD5_1333.
(5) Deamino-NAD+ => NAD+. ATP + Deamino-NAD+ + Ammonia <=> AMP + Diphosphate + NAD+ (R00189, EC 6.3.1.5). Catalysed by NAD+ synthase: MPD5_0469.

## Further reactions
- Nicotinate D-ribonucleotide <=> Nicotinate. Nicotinate D-ribonucleotide + Diphosphate + ADP + Orthophosphate <=> Nicotinate + 5-Phospho-alpha-D-ribose 1-diphosphate + ATP + H2O + H+ (R01724, EC 6.3.4.21). Catalysed by nicotinate phosphoribosyltransferase: MPD5_0468.
- Nicotinate D-ribonucleoside <=> Nicotinate. Nicotinate D-ribonucleoside + Orthophosphate <=> Nicotinate + alpha-D-Ribose 1-phosphate + H+ (R02295, EC 2.4.2.1). Catalysed by purine-nucleoside phosphorylase: MPD5_0212; purine-nucleoside phosphorylase: MPD5_0213.
- Nicotinamide D-ribonucleotide <=> NAD+. ATP + Nicotinamide D-ribonucleotide <=> Diphosphate + NAD+ (R00137, EC 2.7.7.18). Catalysed by nicotinate-nucleotide adenylyltransferase: MPD5_1333.
- NAD+ => NADP+. ATP + NAD+ <=> ADP + NADP+ (R00104, EC 2.7.1.23). Catalysed by NAD+ kinase: MPD5_1194.
- Nicotinamide-beta-riboside <=> Nicotinamide. Nicotinamide-beta-riboside + Orthophosphate <=> Nicotinamide + alpha-D-Ribose 1-phosphate (R02294, EC 2.4.2.1). Catalysed by purine-nucleoside phosphorylase: MPD5_0212; purine-nucleoside phosphorylase: MPD5_0213.

## Modules complete in this genome
- NAD biosynthesis, aspartate => quinolinate => NAD (M00115)
